One subsystem of Path2Models BMID000000142456, a genome-scale metabolic model of Pseudomonas stutzeri (strain DSM 4166 / CMT.9.A): 12 reactions and 10 genes.
The model assigns no subsystems; reactions are grouped by the KEGG pathway of their KEGG reaction, so a group may be only a fragment of its pathway. Arrows are two-way because the pipeline did not curate directions.

1. D-fructose-1,6-bisphosphate D-glyceraldehyde-3-phosphate-lyase (glycerone-phosphate-forming), EC 4.1.2.13
   D-fructofuranose 1,6-bisphosphate(4-) <-> D-glyceraldehyde 3-phosphate + glycerone phosphate  (intracellular)
   Genes: PSTAA_4066

2. D-glyceraldehyde-3-phosphate aldose-ketose-isomerase, EC 5.3.1.1
   glycerone phosphate <-> D-glyceraldehyde 3-phosphate  (intracellular)
   Genes: PSTAA_3479

3. D-Fructose 1-phosphate D-glyceraldehyde-3-phosphate-lyase, EC 4.1.2.13
   D-glyceraldehyde + glycerone phosphate <-> D-fructofuranose 1-phosphate(2-)  (intracellular)
   Genes: PSTAA_4066

4. Protein-N(pai)-phosphohistidine:sugar N(pai)-phosphotransferase, EC 2.7.1.69
   2 H(+) + Protein histidine + D-fructofuranose 1-phosphate(2-) <-> beta-D-fructofuranose + Protein N(pi)-phospho-L-histidine  (intracellular)
   Genes: PSTAA_0951 or PSTAA_0953

5. D-Mannitol:NAD+ 2-oxidoreductase, EC 1.1.1.11, 1.1.1.67
   H(+) + NADH(2-) + beta-D-fructofuranose <-> D-mannitol + NAD(+)  (intracellular)
   Genes: PSTAA_2224

6. ATP:D-fructose 6-phosphotransferase, EC 2.7.1.1, 2.7.1.4
   H(+) + ADP + beta-D-fructofuranose 6-phosphate(2-) <-> beta-D-fructofuranose + ATP  (intracellular)
   Genes: PSTAA_2218

7. ATP:D-fructose 1-phosphotransferase, EC 2.7.1.3
   H(+) + ADP + D-fructofuranose 1-phosphate(2-) <-> beta-D-fructofuranose + ATP  (intracellular)
   Genes: PSTAA_0951 or PSTAA_0953

8. ATP:D-fructose-1-phosphate 6-phosphotransferase, EC 2.7.1.56
   H(+) + D-fructofuranose 1,6-bisphosphate(4-) + ADP <-> ATP + D-fructofuranose 1-phosphate(2-)  (intracellular)
   Genes: PSTAA_0952

9. ATP:D-fructose-6-phosphate 1-phosphotransferase, EC 2.7.1.11
   H(+) + D-fructofuranose 1,6-bisphosphate(4-) + ADP <-> ATP + beta-D-fructofuranose 6-phosphate(2-)  (intracellular)
   Genes: PSTAA_2513 or PSTAA_0377

10. D-Fructose-1,6-bisphosphate 1-phosphohydrolase, EC 3.1.3.11
   H2O + D-fructofuranose 1,6-bisphosphate(4-) <-> beta-D-fructofuranose 6-phosphate(2-) + phosphate  (intracellular)
   Genes: PSTAA_0377 or PSTAA_2513

11. diphosphate:D-fructose-6-phosphate 1-phosphotransferase, EC 2.7.1.90
   H(+) + D-fructofuranose 1,6-bisphosphate(4-) + phosphate <-> diphosphate(3-) + beta-D-fructofuranose 6-phosphate(2-)  (intracellular)
   Genes: PSTAA_0377 or PSTAA_2513

12. D-mannose 6-phosphate 1,6-phosphomutase, EC 5.4.2.8
   alpha-D-mannose 1-phosphate(2-) <-> D-mannopyranose 6-phosphate(2-)  (intracellular)
   Genes: PSTAA_0523

Subsystem: Fructose and mannose metabolism